Metabolic pathways - Bacillus zhangzhouensis (part 6 of 7)
KEGG pathway bzh01100
Organism: Bacillus zhangzhouensis (Prokaryotes > Bacteria > Bacilli > Bacillus)
Genes are placed on KEGG's reference pathway by orthology. The organism may not use every step.
Only part of this genome's gene assignments is listed here.

Further reactions:
* (S)-3-Methyl-2-oxopentanoic acid <=> L-Isoleucine. L-Isoleucine + NAD+ + H2O <=> (S)-3-Methyl-2-oxopentanoic acid + Ammonia + NADH + H+ (R02196, EC 1.4.1.9). Catalysed by leucine dehydrogenase: bcd.
* (S)-3-Methyl-2-oxopentanoic acid <=> [Dihydrolipoyllysine-residue (2-methylpropanoyl)transferase] S-(2-methylbutanoyl)dihydrolipoyllysine. (S)-3-Methyl-2-oxopentanoic acid + Enzyme N6-(lipoyl)lysine <=> [Dihydrolipoyllysine-residue (2-methylpropanoyl)transferase] S-(2-methylbutanoyl)dihydrolipoyllysine + CO2 (R04225, EC 1.2.4.4). Catalysed by 2-oxoisovalerate dehydrogenase E1 component subunit alpha: NF868_09735; 2-oxoisovalerate dehydrogenase E1 component subunit beta: NF868_09730.
* (S)-2-Methylbutanoyl-CoA <=> [Dihydrolipoyllysine-residue (2-methylpropanoyl)transferase] S-(2-methylbutanoyl)dihydrolipoyllysine. (S)-2-Methylbutanoyl-CoA + Enzyme N6-(dihydrolipoyl)lysine <=> CoA + [Dihydrolipoyllysine-residue (2-methylpropanoyl)transferase] S-(2-methylbutanoyl)dihydrolipoyllysine (R03174, EC 2.3.1.168). Catalysed by 2-oxoisovalerate dehydrogenase E2 component (dihydrolipoyl transacylase): NF868_09725.
* D-Fructose <=> D-Fructose 6-phosphate. ATP + D-Fructose <=> ADP + D-Fructose 6-phosphate (R00760, EC 2.7.1.4). Catalysed by fructokinase: NF868_14090.
* D-Fructose 1-phosphate <=> Glycerone phosphate. D-Fructose 1-phosphate <=> Glycerone phosphate + D-Glyceraldehyde (R02568, EC 4.1.2.13). Catalysed by fructose-bisphosphate aldolase, class II: NF868_15610.
* D-Fructose 1-phosphate <=> D-Fructose 1,6-bisphosphate. ATP + D-Fructose 1-phosphate <=> ADP + D-Fructose 1,6-bisphosphate (R13203, EC 2.7.1.56). Catalysed by 1-phosphofructokinase: pfkB (NF868_06195).
* D-Fructose <=> D-Fructose 1-phosphate. Protein N(pi)-phospho-L-histidine + D-Fructose <=> Protein histidine + D-Fructose 1-phosphate (R03232, EC 2.7.1.202). Catalysed by fructose PTS system EIIA component: NF868_08010; fructose PTS system EIIBC or EIIC component: NF868_06200, NF868_08015.
* beta-D-Glucose <=> beta-D-Glucose 6-phosphate. ATP + beta-D-Glucose <=> ADP + beta-D-Glucose 6-phosphate (R01600, EC 2.7.1.2). Catalysed by glucokinase: NF868_10085.
* alpha-D-Glucose 6-phosphate <=> alpha-D-Glucose. Protein N(pi)-phospho-L-histidine + D-Glucose <=> Protein histidine + alpha-D-Glucose 6-phosphate (R02738, EC 2.7.1.199). Catalysed by glucose PTS system EIICBA or EIICB component: ptsG (NF868_05925).
* CMP <=> Cytidine. CMP + H2O <=> Cytidine + Orthophosphate (R00511, EC 3.1.3.5). Catalysed by 5'-nucleotidase: NF868_13720; 2',3'-cyclic-nucleotide 2'-phosphodiesterase / 3'-nucleotidase / 5'-nucleotidase: NF868_03280.
* Cytidine <=> Uridine. Cytidine + H2O <=> Uridine + Ammonia (R01878, EC 3.5.4.5). Catalysed by cytidine deaminase: NF868_10320.
* Cytidine <=> Cytosine. Cytidine + Orthophosphate <=> Cytosine + alpha-D-Ribose 1-phosphate (R02296, EC 2.4.2.2). Catalysed by pyrimidine-nucleoside phosphorylase: NF868_16455.
* CMP <=> Cytidine. ATP + Cytidine <=> ADP + CMP (R00513, EC 2.7.1.48). Catalysed by uridine kinase: udk (NF868_10670).
* CMP <=> Cytidine. UTP + Cytidine <=> UDP + CMP (R00516). Catalysed by uridine kinase: udk.
* CMP <=> Cytidine. GTP + Cytidine <=> GDP + CMP (R00517, EC 2.7.1.48). Catalysed by uridine kinase: udk.
* CMP <=> Cytidine. dATP + Cytidine <=> dADP + CMP (R01548). Catalysed by uridine kinase: udk.
* CMP <=> Cytidine. dGTP + Cytidine <=> dGDP + CMP (R02091). Catalysed by uridine kinase: udk.
* CMP <=> Cytidine. dCTP + Cytidine <=> dCDP + CMP (R02371). Catalysed by uridine kinase: udk.
* CMP <=> Cytidine. dUTP + Cytidine <=> dUDP + CMP (R02372). Catalysed by uridine kinase: udk.
* CDP <=> CMP. ATP + CMP <=> ADP + CDP (R00512, EC 2.7.4.25). Catalysed by CMP/dCMP kinase: cmk (NF868_09150).
* dUDP <=> dUMP. ATP + dUMP <=> ADP + dUDP (R02098, EC 2.7.4.9). Catalysed by dTMP kinase: tmk.
* dUMP <=> dCMP. dCMP + H2O <=> dUMP + Ammonia (R01663, EC 3.5.4.12). Catalysed by dCMP deaminase: NF868_10465.
* L-Lysine <=> (3S)-3,6-Diaminohexanoate (R00461, EC 5.4.3.2). Catalysed by lysine 2,3-aminomutase: ablA (NF868_08510).
* D-Lysine <=> 6-Amino-2-oxohexanoate. D-Lysine + 2-Oxo acid <=> 6-Amino-2-oxohexanoate + D-Amino acid (R02851, EC 2.6.1.21). Catalysed by D-alanine transaminase: dat.
* L-Serine <=> Dehydroalanine. L-Serine <=> Dehydroalanine + H2O (R00590, EC 4.3.1.17). Catalysed by L-serine dehydratase: sdaAB, sdaAA.
* L-Serine <=> 5,10-Methylenetetrahydromethanopterin. L-Serine + 5,6,7,8-Tetrahydromethanopterin <=> 5,10-Methylenetetrahydromethanopterin + Glycine + H2O (R09099, EC 2.1.2.1). Catalysed by glycine hydroxymethyltransferase: NF868_15510.
* D-Glycerate <=> 2-Hydroxy-3-oxopropanoate. D-Glycerate + NAD+ <=> 2-Hydroxy-3-oxopropanoate + NADH + H+ (R01745, EC 1.1.1.60). Catalysed by 2-hydroxy-3-oxopropionate reductase: garR (NF868_16365).
* D-Glycerate <=> 2-Hydroxy-3-oxopropanoate. D-Glycerate + NADP+ <=> 2-Hydroxy-3-oxopropanoate + NADPH + H+ (R01747, EC 1.1.1.60). Catalysed by 2-hydroxy-3-oxopropionate reductase: garR.
* Chitobiose <=> N-Acetyl-D-glucosamine. Chitobiose + H2O <=> 2 N-Acetyl-D-glucosamine (R00022, EC 3.2.1.52). Catalysed by beta-N-acetylhexosaminidase: NF868_01010.
* Uroporphyrinogen I <=> Coproporphyrinogen I. Uroporphyrinogen I <=> Coproporphyrinogen I + 4 CO2 (R04972, EC 4.1.1.37). Catalysed by uroporphyrinogen decarboxylase: hemE.
* Heme <=> Heme O. Heme + H2O + trans,trans-Farnesyl diphosphate <=> Heme O + Diphosphate (R07411, EC 2.5.1.141). Catalysed by heme o synthase: cyoE (NF868_06420).
* Heme O <=> Heme A. Heme O + H2O + 2 Acceptor <=> Heme A + 2 Reduced acceptor (R07412, EC 1.17.99.9). Catalysed by heme a synthase: NF868_06415.
* Hydroxyproline <=> L-1-Pyrroline-3-hydroxy-5-carboxylate. Hydroxyproline + NAD+ <=> L-1-Pyrroline-3-hydroxy-5-carboxylate + NADH + H+ (R03291, EC 1.5.1.2). Catalysed by pyrroline-5-carboxylate reductase: proG, proC.
* Hydroxyproline <=> L-1-Pyrroline-3-hydroxy-5-carboxylate. Hydroxyproline + NADP+ <=> L-1-Pyrroline-3-hydroxy-5-carboxylate + NADPH + H+ (R03293, EC 1.5.1.2). Catalysed by pyrroline-5-carboxylate reductase: proG, proC.
* alpha-D-Ribose 1-phosphate <=> D-Ribose 5-phosphate (R01057, EC 5.4.2.2, 5.4.2.7). Catalysed by phosphoglucomutase: NF868_04005; phosphopentomutase: deoB (NF868_09440).
* UMP <=> Uridine. UMP + H2O <=> Uridine + Orthophosphate (R00963, EC 3.1.3.5). Catalysed by 5'-nucleotidase: NF868_13720; 2',3'-cyclic-nucleotide 2'-phosphodiesterase / 3'-nucleotidase / 5'-nucleotidase: NF868_03280.
* UMP <=> Uracil. UMP + Diphosphate <=> Uracil + 5-Phospho-alpha-D-ribose 1-diphosphate (R00966, EC 2.4.2.9). Catalysed by uracil phosphoribosyltransferase: upp (NF868_15505); pyrimidine operon attenuation protein / uracil phosphoribosyltransferase: pyrR (NF868_06750).
* UMP <=> Uridine. UTP + Uridine <=> UDP + UMP (R00967). Catalysed by uridine kinase: udk.
* UMP <=> Uridine. GTP + Uridine <=> GDP + UMP (R00968, EC 2.7.1.48). Catalysed by uridine kinase: udk.
* UMP <=> Uridine. ITP + Uridine <=> IDP + UMP (R00970). Catalysed by uridine kinase: udk.
* UMP <=> Uridine. dGTP + Uridine <=> dGDP + UMP (R01880). Catalysed by uridine kinase: udk.
* UMP <=> Uridine. dTTP + Uridine <=> dTDP + UMP (R02097). Catalysed by uridine kinase: udk.
* UMP <=> Uridine. dCTP + Uridine <=> dCDP + UMP (R02327). Catalysed by uridine kinase: udk.
* UMP <=> Uridine. dUTP + Uridine <=> dUDP + UMP (R02332). Catalysed by uridine kinase: udk.
* Thiamin diphosphate <=> Thiamin monophosphate. Thiamin diphosphate + H2O <=> Thiamin monophosphate + Orthophosphate (R00615, EC 3.6.1.-). Catalysed by ribosome biogenesis GTPase / thiamine phosphate phosphatase: rsgA.
* Thiamin diphosphate <=> Thiamin triphosphate. Thiamin diphosphate + ADP <=> Thiamin triphosphate + AMP (R11319, EC 2.7.4.3). Catalysed by adenylate kinase: NF868_00845.
* Inositol 1-phosphate <=> myo-Inositol. Inositol 1-phosphate + H2O <=> myo-Inositol + Orthophosphate (R01185, EC 3.1.3.25). Catalysed by myo-inositol-1(or 4)-monophosphatase: NF868_06350.
* myo-Inositol <=> 2,4,6/3,5-Pentahydroxycyclohexanone. myo-Inositol + NAD+ <=> 2,4,6/3,5-Pentahydroxycyclohexanone + NADH + H+ (R01183, EC 1.1.1.18). Catalysed by myo-inositol 2-dehydrogenase / D-chiro-inositol 1-dehydrogenase: NF868_07945.
* 2,4,6/3,5-Pentahydroxycyclohexanone <=> 3D-3,5/4-Trihydroxycyclohexane-1,2-dione. 2,4,6/3,5-Pentahydroxycyclohexanone <=> 3D-3,5/4-Trihydroxycyclohexane-1,2-dione + H2O (R02782, EC 4.2.1.44). Catalysed by inosose dehydratase: iolE (NF868_07985).
* 3D-3,5/4-Trihydroxycyclohexane-1,2-dione <=> 5-Deoxy-D-glucuronate. 3D-3,5/4-Trihydroxycyclohexane-1,2-dione + H2O <=> 5-Deoxy-D-glucuronate (R08603, EC 3.7.1.22). Catalysed by 3D-(3,5/4)-trihydroxycyclohexane-1,2-dione acylhydrolase (decyclizing): iolD (NF868_07965).
* 5-Deoxy-D-glucuronate <=> 2-Deoxy-5-keto-D-gluconic acid (R08503, EC 5.3.1.30). Catalysed by 5-deoxy-glucuronate isomerase: iolB (NF868_07960).
* Links Menaquinol and Menaquinone. 2 Menaquinol + Oxygen + n H+ <=> 2 Menaquinone + 2 H2O + n H+ (R09492, EC 7.1.1.5). Catalysed by cytochrome aa3-600 menaquinol oxidase subunit II: qoxA (NF868_15995); cytochrome aa3-600 menaquinol oxidase subunit I: qoxB (NF868_15990); cytochrome aa3-600 menaquinol oxidase subunit III: qoxC (NF868_15985); cytochrome aa3-600 menaquinol oxidase subunit IV: qoxD (NF868_15980).
* Menaquinone <=> Menaquinol. Menaquinone + H+ + NADH <=> Menaquinol + NAD+ (R02964, EC 1.6.5.2). Catalysed by NAD(P)H dehydrogenase (quinone): NF868_01915, NF868_12170; NAD(P)H dehydrogenase (quinone): NF868_03885, wrbA (NF868_16900); NAD(P)H dehydrogenase (quinone): NF868_07715.
* 2-Polyprenyl-6-methoxy-1,4-benzoquinone <=> 2-Polyprenyl-3-methyl-6-methoxy-1,4-benzoquinone. 2-Polyprenyl-6-methoxy-1,4-benzoquinone + S-Adenosyl-L-methionine <=> 2-Polyprenyl-3-methyl-6-methoxy-1,4-benzoquinone + S-Adenosyl-L-homocysteine (R08774). Catalysed by demethylmenaquinone methyltransferase / 2-methoxy-6-polyprenyl-1,4-benzoquinol methylase: NF868_09070.
* Links Ubiquinol and Ubiquinone. 2 Ubiquinol + Oxygen + 4 H+ <=> 2 Ubiquinone + 2 H2O + 4 H+ (R11325, EC 7.1.1.7). Catalysed by cytochrome bd ubiquinol oxidase subunit I: NF868_12740, NF868_16185; cytochrome bd ubiquinol oxidase subunit II: NF868_12745, cydB (NF868_16180).
* L-Homocysteine <=> Hydrogen sulfide. L-Homocysteine + H2O <=> Hydrogen sulfide + Ammonia + 2-Oxobutanoate (R01283, EC 4.4.1.2). Catalysed by cystathionine gamma-lyase / homocysteine desulfhydrase: NF868_10630.
* meso-2,6-Diaminoheptanedioate <=> UDP-N-acetylmuramoyl-L-alanyl-gamma-D-glutamyl-meso-2,6-diaminopimelate. ATP + UDP-N-acetylmuramoyl-L-alanyl-D-glutamate + meso-2,6-Diaminoheptanedioate <=> ADP + Orthophosphate + UDP-N-acetylmuramoyl-L-alanyl-gamma-D-glutamyl-meso-2,6-diaminopimelate (R02788, EC 6.3.2.13). Catalysed by UDP-N-acetylmuramoyl-L-alanyl-D-glutamate--2,6-diaminopimelate ligase: NF868_06575.
* UDP-N-acetylmuramoyl-L-alanyl-gamma-D-glutamyl-meso-2,6-diaminopimelate <=> UDP-N-acetylmuramoyl-L-alanyl-D-glutamyl-6-carboxy-L-lysyl-D-alanyl-D-alanine. ATP + UDP-N-acetylmuramoyl-L-alanyl-gamma-D-glutamyl-meso-2,6-diaminopimelate + D-Alanyl-D-alanine <=> ADP + Orthophosphate + UDP-N-acetylmuramoyl-L-alanyl-D-glutamyl-6-carboxy-L-lysyl-D-alanyl-D-alanine (R04617, EC 6.3.2.10). Catalysed by UDP-N-acetylmuramoyl-tripeptide--D-alanyl-D-alanine ligase: NF868_02180.
* UDP-N-acetylmuramoyl-L-alanyl-D-glutamyl-6-carboxy-L-lysyl-D-alanyl-D-alanine <=> Undecaprenyl-diphospho-N-acetylmuramoyl-L-alanyl-D-glutamyl-meso-2,6-diaminopimeloyl-D-alanyl-D-alanine. UDP-N-acetylmuramoyl-L-alanyl-D-glutamyl-6-carboxy-L-lysyl-D-alanyl-D-alanine + di-trans,poly-cis-Undecaprenyl phosphate <=> UMP + Undecaprenyl-diphospho-N-acetylmuramoyl-L-alanyl-D-glutamyl-meso-2,6-diaminopimeloyl-D-alanyl-D-alanine (R05630, EC 2.7.8.13). Catalysed by phospho-N-acetylmuramoyl-pentapeptide-transferase: mraY (NF868_06580).
* Undecaprenyl-diphospho-N-acetylmuramoyl-L-alanyl-D-glutamyl-meso-2,6-diaminopimeloyl-D-alanyl-D-alanine <=> Undecaprenyl-diphospho-N-acetylmuramoyl-(N-acetylglucosamine)-L-alanyl-D-glutamyl-meso-2,6-diaminopimeloyl-D-alanyl-D-alanine. Undecaprenyl-diphospho-N-acetylmuramoyl-L-alanyl-D-glutamyl-meso-2,6-diaminopimeloyl-D-alanyl-D-alanine + UDP-N-acetyl-alpha-D-glucosamine <=> Undecaprenyl-diphospho-N-acetylmuramoyl-(N-acetylglucosamine)-L-alanyl-D-glutamyl-meso-2,6-diaminopimeloyl-D-alanyl-D-alanine + UDP (R05032, EC 2.4.1.227). Catalysed by UDP-N-acetylglucosamine--N-acetylmuramyl-(pentapeptide) pyrophosphoryl-undecaprenol N-acetylglucosamine transferase: murG (NF868_06595).
* Sucrose <=> D-Glucose + D-Fructose. Sucrose + H2O <=> D-Fructose + D-Glucose (R00801, EC 3.2.1.26). Catalysed by beta-fructofuranosidase: NF868_15935.
* Cellulose <=> Cellodextrin. Cellulose + H2O <=> Cellulose + Cellodextrin (R11307, EC 3.2.1.4). Catalysed by endoglucanase: NF868_07315.
* Cellodextrin <=> Cellobiose (R11308, EC 3.2.1.4). Catalysed by endoglucanase: NF868_07315.
* D-Glucuronolactone <=> D-Glucarate. D-Glucuronolactone + NAD+ + 2 H2O <=> D-Glucarate + NADH + H+ (R02957, EC 1.2.1.3). Catalysed by aldehyde dehydrogenase (NAD+): NF868_08340, NF868_15910.
* D-Glucarate <=> 5-Dehydro-4-deoxy-D-glucarate. D-Glucarate <=> 5-Dehydro-4-deoxy-D-glucarate + H2O (R02752, EC 4.2.1.40). Catalysed by glucarate dehydratase: NF868_04065.
* 5-Dehydro-4-deoxy-D-glucarate <=> 2,5-Dioxopentanoate. 5-Dehydro-4-deoxy-D-glucarate <=> 2,5-Dioxopentanoate + H2O + CO2 (R02279, EC 4.2.1.41). Catalysed by 5-dehydro-4-deoxyglucarate dehydratase: kdgD (NF868_04080).
* D-Glucarate <=> 2-Dehydro-3-deoxy-D-glucarate. D-Glucarate <=> 2-Dehydro-3-deoxy-D-glucarate + H2O (R08056, EC 4.2.1.40). Catalysed by glucarate dehydratase: NF868_04065.
* O-Succinyl-L-homoserine <=> 2-Oxobutanoate. O-Succinyl-L-homoserine + H2O <=> 2-Oxobutanoate + Succinate + Ammonia (R00999, EC 2.5.1.48). Catalysed by cystathionine gamma-synthase: NF868_05340.
* O-Succinyl-L-homoserine <=> L-Homocysteine. O-Succinyl-L-homoserine + Hydrogen sulfide <=> L-Homocysteine + Succinate (R01288, EC 2.5.1.48). Catalysed by cystathionine gamma-synthase: NF868_05340.
* Indole-3-acetaldehyde <=> Indole-3-acetate. Indole-3-acetaldehyde + NAD+ + H2O <=> Indole-3-acetate + NADH + H+ (R02678, EC 1.2.1.3). Catalysed by aldehyde dehydrogenase (NAD+): NF868_08340, NF868_15910.
* (Indol-3-yl)acetamide <=> Indole-3-acetate. (Indol-3-yl)acetamide + H2O <=> Indole-3-acetate + Ammonia (R03096, EC 3.5.1.4). Catalysed by amidase: NF868_01360.
* 3-Hydroxyanthranilate <=> Cinnavalininate. 2 3-Hydroxyanthranilate + 4 Oxygen <=> Cinnavalininate + 2 Superoxide + 2 Hydrogen peroxide + 2 H+ (R02670, EC 1.11.1.6). Catalysed by catalase: NF868_04030.
* Nicotinate D-ribonucleotide <=> Nicotinate. Nicotinate D-ribonucleotide + Diphosphate + ADP + Orthophosphate <=> Nicotinate + 5-Phospho-alpha-D-ribose 1-diphosphate + ATP + H2O + H+ (R01724, EC 6.3.4.21). Catalysed by nicotinate phosphoribosyltransferase: NF868_13465.
* Nicotinate D-ribonucleotide <=> Nicotinate D-ribonucleoside. Nicotinate D-ribonucleotide + H2O <=> Nicotinate D-ribonucleoside + Orthophosphate (R03346, EC 3.1.3.5). Catalysed by 5'-nucleotidase: NF868_13720; 2',3'-cyclic-nucleotide 2'-phosphodiesterase / 3'-nucleotidase / 5'-nucleotidase: NF868_03280.
* Nicotinate D-ribonucleoside <=> Nicotinate. Nicotinate D-ribonucleoside + Orthophosphate <=> Nicotinate + alpha-D-Ribose 1-phosphate + H+ (R02295, EC 2.4.2.1). Catalysed by purine-nucleoside phosphorylase: NF868_09435; purine-nucleoside phosphorylase: deoD.
* NAD+ <=> NADP+. ATP + NAD+ <=> ADP + NADP+ (R00104, EC 2.7.1.23). Catalysed by NAD+ kinase: NF868_05200, NF868_12115.
* NAD+ <=> Nicotinamide. NAD+ + Histone N6-acetyl-L-lysine + H2O <=> Nicotinamide + Histone-L-lysine + O-Acetyl-ADP-ribose + H+ (R10633, EC 2.3.1.286). Catalysed by NAD-dependent protein deacetylase/lipoamidase: NF868_04165.
* NAD+ <=> Nicotinamide. NAD+ + Protein N6-acetyl-L-lysine + H2O <=> Nicotinamide + Protein lysine + O-Acetyl-ADP-ribose + H+ (R10634, EC 2.3.1.286). Catalysed by NAD-dependent protein deacetylase/lipoamidase: NF868_04165.
* dGDP <=> dGTP. dGTP + Pyruvate <=> dGDP + Phosphoenolpyruvate (R01858, EC 2.7.1.40). Catalysed by pyruvate kinase: pyk.
* dGDP <=> dGMP. ATP + dGMP <=> ADP + dGDP (R02090, EC 2.7.4.8). Catalysed by guanylate kinase: gmk.
* dCDP <=> dCMP. ATP + dCMP <=> ADP + dCDP (R01665, EC 2.7.4.25). Catalysed by CMP/dCMP kinase: cmk.
* 4-Methyl-2-oxopentanoate <=> L-Leucine. L-Leucine + H2O + NAD+ <=> 4-Methyl-2-oxopentanoate + Ammonia + NADH + H+ (R01088, EC 1.4.1.9). Catalysed by leucine dehydrogenase: bcd.
* Links Enzyme N6-(lipoyl)lysine + 4-Methyl-2-oxopentanoate and [Dihydrolipoyllysine-residue (2-methylpropanoyl)transferase] S-(3-methylbutanoyl)dihydrolipoyllysine. 4-Methyl-2-oxopentanoate + Enzyme N6-(lipoyl)lysine <=> [Dihydrolipoyllysine-residue (2-methylpropanoyl)transferase] S-(3-methylbutanoyl)dihydrolipoyllysine + CO2 (R01702, EC 1.2.4.4). Catalysed by 2-oxoisovalerate dehydrogenase E1 component subunit alpha: NF868_09735; 2-oxoisovalerate dehydrogenase E1 component subunit beta: NF868_09730.
* 1,4-beta-D-Mannan <=> D-Mannose. 1,4-beta-D-Mannan + (n-1) H2O <=> n D-Mannose (R01332, EC 3.2.1.78). Catalysed by mannan endo-1,4-beta-mannosidase: NF868_07325.
* L-Alanine <=> Pyruvate. L-Alanine + NAD+ + H2O <=> Pyruvate + Ammonia + NADH + H+ (R00396, EC 1.4.1.1). Catalysed by alanine dehydrogenase: ald (NF868_13550).
* L-Alanine <=> D-Alanine (R00401, EC 5.1.1.1). Catalysed by alanine racemase: alr (NF868_02220), alr (NF868_05360).
* 2,3-Dihydroxytoluene <=> 2-Hydroxy-6-keto-2,4-heptadienoate. 2,3-Dihydroxytoluene + Oxygen <=> 2-Hydroxy-6-keto-2,4-heptadienoate (R04089, EC 1.13.11.2). Catalysed by catechol 2,3-dioxygenase: NF868_16250.
* N(omega)-Hydroxyarginine <=> Nitric oxide. 2 N(omega)-Hydroxyarginine + Reduced flavodoxin + 2 Oxygen <=> 2 L-Citrulline + 2 Nitric oxide + Oxidized flavodoxin + 2 H2O (R11713, EC 1.14.14.47). Catalysed by nitric-oxide synthase, bacterial: NF868_03215.
* 4-Guanidinobutanamide <=> 4-Guanidinobutanoate. 4-Guanidinobutanamide + H2O <=> 4-Guanidinobutanoate + Ammonia (R03180, EC 3.5.1.4). Catalysed by amidase: NF868_01360.
* D-Arginine <=> 5-Guanidino-2-oxopentanoate. D-Arginine + 2-Oxo acid <=> 5-Guanidino-2-oxopentanoate + D-Amino acid (R02924, EC 2.6.1.21). Catalysed by D-alanine transaminase: dat.
* L-Arginine <=> N(omega)-Hydroxyarginine. 2 L-Arginine + 2 Reduced flavodoxin + 2 Oxygen <=> 2 N(omega)-Hydroxyarginine + 2 Oxidized flavodoxin + 2 H2O (R11712, EC 1.14.14.47). Catalysed by nitric-oxide synthase, bacterial: NF868_03215.
* L-Citrulline <=> L-Arginine. 2 L-Arginine + 3 Reduced flavodoxin + 4 Oxygen <=> 2 L-Citrulline + 2 Nitric oxide + 3 Oxidized flavodoxin + 4 H2O (R11711, EC 1.14.14.47). Catalysed by nitric-oxide synthase, bacterial: NF868_03215.
* Indole <=> L-Tryptophan. L-Serine + Indole <=> L-Tryptophan + H2O (R00674, EC 4.2.1.20). Catalysed by tryptophan synthase alpha chain: trpA; tryptophan synthase beta chain: trpB.
* Pyridoxamine phosphate <=> Pyridoxamine. ATP + Pyridoxamine <=> ADP + Pyridoxamine phosphate (R02493, EC 2.7.1.35). Catalysed by pyridoxine kinase: NF868_15925.
* D-Glucono-1,5-lactone <=> beta-D-Glucose. beta-D-Glucose + NAD+ <=> D-Glucono-1,5-lactone + NADH + H+ (R01520, EC 1.1.1.47). Catalysed by glucose 1-dehydrogenase: NF868_09625.
* D-Glucono-1,5-lactone <=> beta-D-Glucose. beta-D-Glucose + NADP+ <=> D-Glucono-1,5-lactone + NADPH + H+ (R01521, EC 1.1.1.47). Catalysed by glucose 1-dehydrogenase: NF868_09625.
* D-Gluconic acid <=> 6-Phospho-D-gluconate. ATP + D-Gluconic acid <=> ADP + 6-Phospho-D-gluconate (R01737, EC 2.7.1.12). Catalysed by gluconokinase: gntK (NF868_16520).
* 2-Dehydro-3-deoxy-D-gluconate <=> (4S)-4,6-Dihydroxy-2,5-dioxohexanoate. 2-Dehydro-3-deoxy-D-gluconate + NAD+ <=> (4S)-4,6-Dihydroxy-2,5-dioxohexanoate + NADH + H+ (R01542, EC 1.1.1.127). Catalysed by 2-dehydro-3-deoxy-D-gluconate 5-dehydrogenase: kduD (NF868_15135).
* O-Phospho-L-serine <=> L-Cysteine. O-Phospho-L-serine + Hydrogen sulfide <=> L-Cysteine + Orthophosphate (R07274, EC 2.5.1.47). Catalysed by cysteine synthase: cysK.
* Thiamine <=> 5-(2-Hydroxyethyl)-4-methylthiazole + 4-Amino-5-hydroxymethyl-2-methylpyrimidine. Thiamine + H2O <=> 4-Amino-5-hydroxymethyl-2-methylpyrimidine + 5-(2-Hydroxyethyl)-4-methylthiazole + H+ (R02133, EC 3.5.99.2). Catalysed by thiaminase (transcriptional activator TenA): tenA (NF868_05220).
* 4-Amino-5-aminomethyl-2-methylpyrimidine <=> 4-Amino-5-hydroxymethyl-2-methylpyrimidine. 4-Amino-5-aminomethyl-2-methylpyrimidine + H2O <=> 4-Amino-5-hydroxymethyl-2-methylpyrimidine + Ammonia (R09993, EC 3.5.99.2). Catalysed by thiaminase (transcriptional activator TenA): tenA.
* Thymine <=> Thymidine. Thymidine + Orthophosphate <=> Thymine + 2-Deoxy-D-ribose 1-phosphate (R01570, EC 2.4.2.2). Catalysed by pyrimidine-nucleoside phosphorylase: NF868_16455.
* Thymidine <=> dTMP. ATP + Thymidine <=> ADP + dTMP (R01567, EC 2.7.1.21). Catalysed by thymidine kinase: NF868_15580.
* Thymidine <=> dTMP. dTMP + H2O <=> Thymidine + Orthophosphate (R01569, EC 3.1.3.5). Catalysed by 5'-nucleotidase: NF868_13720; 2',3'-cyclic-nucleotide 2'-phosphodiesterase / 3'-nucleotidase / 5'-nucleotidase: NF868_03280.
* 3-Hydroxypimeloyl-CoA <=> 3-Oxopimeloyl-CoA. 3-Hydroxypimeloyl-CoA + NAD+ <=> 3-Oxopimeloyl-CoA + NADH + H+ (R05305, EC 1.1.1.35). Catalysed by 3-hydroxyacyl-CoA dehydrogenase: NF868_13870.
* 3-Oxopimeloyl-CoA <=> Glutaryl-CoA. 3-Oxopimeloyl-CoA + CoA <=> Glutaryl-CoA + Acetyl-CoA (R05586, EC 2.3.1.16). Catalysed by acetyl-CoA acyltransferase: NF868_13865.
* Biotin <=> Biotinyl-5'-AMP. ATP + Biotin <=> Diphosphate + Biotinyl-5'-AMP (R01074, EC 6.3.4.15). Catalysed by BirA family transcriptional regulator, biotin operon repressor / biotin---[acetyl-CoA-carboxylase] ligase: NF868_08915, NF868_11685.
* Biotinyl-5'-AMP <=> Holo-[carboxylase]. Biotinyl-5'-AMP + Apo-[carboxylase] <=> AMP + Holo-[carboxylase] (R05145, EC 6.3.4.15). Catalysed by BirA family transcriptional regulator, biotin operon repressor / biotin---[acetyl-CoA-carboxylase] ligase: NF868_08915, NF868_11685.
* HCO3- <=> CO2. HCO3- + H+ <=> CO2 + H2O (R10092, EC 4.2.1.1). Catalysed by carbonic anhydrase: NF868_12720, NF868_14510.
* S-Adenosyl-L-homocysteine <=> S-Inosyl-L-homocysteine. S-Adenosyl-L-homocysteine + H2O <=> S-Inosyl-L-homocysteine + Ammonia (R00193, EC 3.5.4.28). Catalysed by 5-methylthioadenosine/S-adenosylhomocysteine deaminase: NF868_12165.
* Tetrahydrobiopterin <=> 7,8-Dihydrobiopterin. Tetrahydrobiopterin + NADP+ <=> 7,8-Dihydrobiopterin + NADPH + H+ (R11765, EC 1.5.1.3). Catalysed by dihydrofolate reductase: NF868_08625.
* L-2,4-Diaminobutanoate <=> 1,3-Diaminopropane. L-2,4-Diaminobutanoate <=> 1,3-Diaminopropane + CO2 (R07650, EC 4.1.1.86). Catalysed by L-2,4-diaminobutyrate decarboxylase: NF868_03270, NF868_04850.
* Reduced FMN <=> FMN. Reduced FMN + NADP+ <=> FMN + NADPH + H+ (R05706, EC 1.5.1.38). Catalysed by FMN reductase (NADPH): nfsA (NF868_15965).
* Formaldehyde <=> Formate. Formaldehyde + NAD+ + H2O <=> Formate + NADH + H+ (R00604, EC 1.2.1.46). Catalysed by glutathione-independent formaldehyde dehydrogenase: fdhA (NF868_10600).
* S-(Hydroxymethyl)glutathione <=> S-Formylglutathione. S-(Hydroxymethyl)glutathione + NAD+ <=> S-Formylglutathione + NADH + H+ (R06983, EC 1.1.1.284). Catalysed by S-(hydroxymethyl)glutathione dehydrogenase / alcohol dehydrogenase: NF868_01380.
* Molybdoenzyme molybdenum cofactor <=> Guanylyl molybdenum cofactor. Molybdoenzyme molybdenum cofactor + GTP <=> Guanylyl molybdenum cofactor + Diphosphate (R11581, EC 2.7.7.77). Catalysed by molybdenum cofactor guanylyltransferase: NF868_06140.
* 5-Oxoproline <=> L-Glutamate. ATP + 5-Oxoproline + 2 H2O <=> ADP + Orthophosphate + L-Glutamate (R00251, EC 3.5.2.9). Catalysed by 5-oxoprolinase (ATP-hydrolysing) subunit A: NF868_01970.
* Propanoate <=> Propanoyl-CoA. ATP + Propanoate + CoA <=> AMP + Diphosphate + Propanoyl-CoA (R00925, EC 6.2.1.1). Catalysed by acetyl-CoA synthetase: NF868_12195, acsA.
* Propanoate <=> Propanoyl phosphate. ATP + Propanoate <=> ADP + Propanoyl phosphate (R01353, EC 2.7.2.1). Catalysed by acetate kinase: NF868_12080.
* D-Tagatose 6-phosphate <=> D-Tagatose 1,6-bisphosphate. D-Tagatose 6-phosphate + ATP <=> D-Tagatose 1,6-bisphosphate + ADP (R03236, EC 2.7.1.11). Catalysed by 6-phosphofructokinase 1: pfkA.
* D-Tagatose 1,6-bisphosphate <=> D-Glyceraldehyde 3-phosphate. D-Tagatose 1,6-bisphosphate <=> Glycerone phosphate + D-Glyceraldehyde 3-phosphate (R01069, EC 4.1.2.40). Catalysed by tagatose 1,6-diphosphate aldolase GatY/KbaY: NF868_08005.
* D-Tagatose 6-phosphate <=> D-Tagatose 1,6-bisphosphate. CTP + D-Tagatose 6-phosphate <=> CDP + D-Tagatose 1,6-bisphosphate (R03237, EC 2.7.1.11). Catalysed by 6-phosphofructokinase 1: pfkA.
* D-Tagatose 6-phosphate <=> D-Tagatose 1,6-bisphosphate. UTP + D-Tagatose 6-phosphate <=> UDP + D-Tagatose 1,6-bisphosphate (R03238, EC 2.7.1.11). Catalysed by 6-phosphofructokinase 1: pfkA.
* D-Tagatose 6-phosphate <=> D-Tagatose 1,6-bisphosphate. ITP + D-Tagatose 6-phosphate <=> IDP + D-Tagatose 1,6-bisphosphate (R03239, EC 2.7.1.11). Catalysed by 6-phosphofructokinase 1: pfkA.
* myo-Inositol 4-phosphate <=> myo-Inositol. myo-Inositol 4-phosphate + H2O <=> myo-Inositol + Orthophosphate (R01186, EC 3.1.3.25). Catalysed by myo-inositol-1(or 4)-monophosphatase: NF868_06350.
* 4-Aminobutyraldehyde <=> 4-Aminobutanoate. 4-Aminobutyraldehyde + NADP+ + H2O <=> 4-Aminobutanoate + NADPH + H+ (R01986, EC 1.2.1.3). Catalysed by aldehyde dehydrogenase (NAD+): NF868_08340, NF868_15910.
* 4-Aminobutyraldehyde <=> 4-Aminobutanoate. 4-Aminobutyraldehyde + NAD+ + H2O <=> 4-Aminobutanoate + NADH + H+ (R02549, EC 1.2.1.3). Catalysed by aldehyde dehydrogenase (NAD+): NF868_08340, NF868_15910.
* 3,4-Dihydroxymandelaldehyde <=> 3,4-Dihydroxyphenylethyleneglycol. 3,4-Dihydroxyphenylethyleneglycol + NAD+ <=> 3,4-Dihydroxymandelaldehyde + NADH + H+ (R04880, EC 1.1.1.1). Catalysed by S-(hydroxymethyl)glutathione dehydrogenase / alcohol dehydrogenase: NF868_01380.
* N-Methylhydantoin <=> N-Carbamoylsarcosine. ATP + N-Methylhydantoin + 2 H2O <=> ADP + Orthophosphate + N-Carbamoylsarcosine (R03187, EC 3.5.2.14). Catalysed by N-methylhydantoinase A: NF868_01735; N-methylhydantoinase B: NF868_01740.
* L-Glutamate 5-semialdehyde <=> L-Glutamate. L-Glutamate 5-semialdehyde + NAD+ + H2O <=> L-Glutamate + NADH + H+ (R00245, EC 1.2.1.88). Catalysed by 1-pyrroline-5-carboxylate dehydrogenase: pruA.
* 3'-Phosphoadenylyl sulfate <=> Adenylyl sulfate. 3'-Phosphoadenylyl sulfate + H2O <=> Adenylyl sulfate + Orthophosphate (R00508, EC 3.1.3.7). Catalysed by bifunctional oligoribonuclease and PAP phosphatase NrnA: NF868_12030.
* Raffinose <=> Melibiose. Raffinose + H2O <=> Melibiose + D-Fructose (R02410, EC 3.2.1.26). Catalysed by beta-fructofuranosidase: NF868_15935.
* Stachyose <=> D-Gal alpha 1->6D-Gal alpha 1->6D-Glucose. Stachyose + H2O <=> D-Gal alpha 1->6D-Gal alpha 1->6D-Glucose + D-Fructose (R03635, EC 3.2.1.26). Catalysed by beta-fructofuranosidase: NF868_15935.
* sn-Glycerol 3-phosphate <=> Glycerone phosphate. sn-Glycerol 3-phosphate + NAD+ <=> Glycerone phosphate + NADH + H+ (R00842, EC 1.1.1.94). Catalysed by glycerol-3-phosphate dehydrogenase (NAD(P)+): NF868_09110.
* sn-Glycerol 3-phosphate <=> Glycerone phosphate. sn-Glycerol 3-phosphate + NADP+ <=> Glycerone phosphate + NADPH + H+ (R00844, EC 1.1.1.94). Catalysed by glycerol-3-phosphate dehydrogenase (NAD(P)+): NF868_09110.
* sn-Glycerol 3-phosphate <=> Glycerol. ATP + Glycerol <=> ADP + sn-Glycerol 3-phosphate (R00847, EC 2.7.1.30). Catalysed by glycerol kinase: glpK (NF868_03995).
* sn-Glycerol 3-phosphate <=> Glycerone phosphate. sn-Glycerol 3-phosphate + FAD <=> Glycerone phosphate + FADH2 (R00848, EC 1.1.5.3). Catalysed by glycerol-3-phosphate dehydrogenase: NF868_04000.
* sn-Glycerol 3-phosphate <=> 1-Acyl-sn-glycerol 3-phosphate. Acyl phosphate + sn-Glycerol 3-phosphate <=> 1-Acyl-sn-glycerol 3-phosphate + Orthophosphate (R12241, EC 2.3.1.275). Catalysed by acyl phosphate:glycerol-3-phosphate acyltransferase: plsY (NF868_07875).
* 1,2-Diacyl-sn-glycerol <=> Phosphatidate. ATP + 1,2-Diacyl-sn-glycerol <=> ADP + Phosphatidate (R02240, EC 2.7.1.107). Catalysed by diacylglycerol kinase (ATP): NF868_02960.
* 1,2-Diacyl-sn-glycerol <=> 3-D-Glucosyl-1,2-diacylglycerol. UDP-glucose + 1,2-Diacyl-sn-glycerol <=> UDP + 3-D-Glucosyl-1,2-diacylglycerol (R02689, EC 2.4.1.315). Catalysed by processive 1,2-diacylglycerol beta-glucosyltransferase: NF868_08685.
* 3-D-Glucosyl-1,2-diacylglycerol <=> Diglucosyldiacylglycerol. 3-D-Glucosyl-1,2-diacylglycerol + UDP-glucose <=> Diglucosyldiacylglycerol + UDP (R04377, EC 2.4.1.315). Catalysed by processive 1,2-diacylglycerol beta-glucosyltransferase: NF868_08685.
